Pathway: Microbial metabolism in diverse environments - Clostridium fermenticellae
KEGG pathway cfer01120
Organism: Clostridium fermenticellae (Prokaryotes > Bacteria > Clostridia > Clostridium)
The steps and any description are KEGG's general ones. This genome's genes are matched to them by orthology.
Class: Pathway map

## Pentose phosphate pathway, non-oxidative phase, fructose-6P => ribose-5P (module M00007, complete in this genome)
Step 1: D-Fructose 6-phosphate + D-Glyceraldehyde 3-phosphate <=> D-Erythrose 4-phosphate + D-Xylulose 5-phosphate (R01067, EC 2.2.1.1). Catalysed by transketolase: D4Z93_02015, D4Z93_02020.
Step 2: D-Erythrose 4-phosphate + D-Fructose 6-phosphate <=> Sedoheptulose 7-phosphate + D-Glyceraldehyde 3-phosphate. Sedoheptulose 7-phosphate + D-Glyceraldehyde 3-phosphate <=> D-Erythrose 4-phosphate + D-Fructose 6-phosphate (R08575, EC 2.2.1.2). Catalysed by transaldolase: fsa (D4Z93_01080).
Step 3: Sedoheptulose 7-phosphate + D-Glyceraldehyde 3-phosphate <=> D-Ribose 5-phosphate + D-Xylulose 5-phosphate (R01641, EC 2.2.1.1). Catalysed by transketolase: D4Z93_02015, D4Z93_02020.
Step 4: D-Xylulose 5-phosphate <=> D-Ribulose 5-phosphate. D-Ribulose 5-phosphate <=> D-Xylulose 5-phosphate (R01529, EC 5.1.3.1). Catalysed by ribulose-phosphate 3-epimerase: rpe (D4Z93_05625).
Step 5: D-Ribulose 5-phosphate <=> D-Ribose 5-phosphate. D-Ribose 5-phosphate <=> D-Ribulose 5-phosphate (R01056, EC 5.3.1.6). Catalysed by ribose 5-phosphate isomerase B: rpiB (D4Z93_00890).

## Phosphate acetyltransferase-acetate kinase pathway, acetyl-CoA => acetate (module M00579, complete in this genome)
Step 1: Acetyl-CoA <=> Acetyl phosphate. Acetyl-CoA + Orthophosphate <=> CoA + Acetyl phosphate (R00230, EC 2.3.1.8). Catalysed by phosphate acetyltransferase: D4Z93_05680; putative phosphotransacetylase: pduL (D4Z93_07665).
Step 2: Acetyl phosphate <=> Acetate. ATP + Acetate <=> ADP + Acetyl phosphate (R00315, EC 2.7.2.1). Catalysed by acetate kinase: D4Z93_05685.

## Reductive pentose phosphate cycle (Calvin cycle) (module M00165, partly present)
Step 1: CO2 + D-Ribulose 1,5-bisphosphate <=> 3-Phospho-D-glycerate. Reaction R00024. No gene is listed for this step.
Step 2: 3-Phospho-D-glycerate <=> 3-Phospho-D-glyceroyl phosphate. ATP + 3-Phospho-D-glycerate <=> ADP + 3-Phospho-D-glyceroyl phosphate (R01512, EC 2.7.2.3). Catalysed by phosphoglycerate kinase: D4Z93_12105.
Step 3: 3-Phospho-D-glyceroyl phosphate <=> D-Glyceraldehyde 3-phosphate. D-Glyceraldehyde 3-phosphate + Orthophosphate + NAD+ <=> 3-Phospho-D-glyceroyl phosphate + NADH + H+ (R01061, EC 1.2.1.12, 1.2.1.59). Catalysed by glyceraldehyde 3-phosphate dehydrogenase (phosphorylating): gap (D4Z93_12110); glyceraldehyde-3-phosphate dehydrogenase (NAD(P)+) (phosphorylating): gap (D4Z93_07460). Alternatively: D-Glyceraldehyde 3-phosphate + Orthophosphate + NADP+ <=> 3-Phospho-D-glyceroyl phosphate + NADPH + H+ (R01063, EC 1.2.1.59). Catalysed by glyceraldehyde-3-phosphate dehydrogenase (NAD(P)+) (phosphorylating): gap.
Step 4: D-Glyceraldehyde 3-phosphate <=> Glycerone phosphate (R01015, EC 5.3.1.1). Catalysed by triosephosphate isomerase (TIM): D4Z93_12100.
Step 5: D-Glyceraldehyde 3-phosphate + Glycerone phosphate <=> D-Fructose 1,6-bisphosphate. D-Fructose 1,6-bisphosphate <=> Glycerone phosphate + D-Glyceraldehyde 3-phosphate (R01068, EC 4.1.2.13). Catalysed by fructose-bisphosphate aldolase, class II: fba (D4Z93_12305).
Step 6: D-Fructose 1,6-bisphosphate <=> D-Fructose 6-phosphate. D-Fructose 1,6-bisphosphate + H2O <=> D-Fructose 6-phosphate + Orthophosphate (R00762, EC 3.1.3.11). Catalysed by fructose-1,6-bisphosphatase III: D4Z93_05040.
Step 7: D-Fructose 6-phosphate + D-Glyceraldehyde 3-phosphate <=> D-Erythrose 4-phosphate + D-Xylulose 5-phosphate. Reaction R01067 (D4Z93_02015, D4Z93_02020), as in step 1 of module M00007.
Step 8: D-Erythrose 4-phosphate + Glycerone phosphate <=> Sedoheptulose 1,7-bisphosphate. Sedoheptulose 1,7-bisphosphate <=> Glycerone phosphate + D-Erythrose 4-phosphate (R01829, EC 4.1.2.13). Catalysed by fructose-bisphosphate aldolase, class II: fba.
Step 9: From the product of step 7: D-Erythrose 4-phosphate + D-Fructose 6-phosphate <=> Sedoheptulose 7-phosphate + D-Glyceraldehyde 3-phosphate. Reaction R08575 (fsa), as in step 2 of module M00007.
Step 10: From the product of step 8: Sedoheptulose 1,7-bisphosphate <=> Sedoheptulose 7-phosphate. Reaction R01845. No gene is listed for this step.
Step 11: Sedoheptulose 7-phosphate + D-Glyceraldehyde 3-phosphate <=> D-Ribose 5-phosphate + D-Xylulose 5-phosphate. Reaction R01641 (D4Z93_02015, D4Z93_02020), as in step 3 of module M00007.
Step 12: D-Ribose 5-phosphate <=> D-Ribulose 5-phosphate. Reaction R01056 (rpiB), as in step 5 of module M00007.
Step 13: From the product of step 11: D-Xylulose 5-phosphate <=> D-Ribulose 5-phosphate. Reaction R01529 (rpe), as in step 4 of module M00007.
Step 14: D-Ribulose 5-phosphate <=> D-Ribulose 1,5-bisphosphate. Reaction R01523. No gene is listed for this step.

## Pentose phosphate pathway (Pentose phosphate cycle) (module M00004, partly present)
Step 1: beta-D-Glucose 6-phosphate <=> D-Glucono-1,5-lactone 6-phosphate. Reaction R02736 or R10907. No gene is listed for this step.
Step 2: D-Glucono-1,5-lactone 6-phosphate <=> 6-Phospho-D-gluconate. Reaction R02035. No gene is listed for this step.
Step 3: 6-Phospho-D-gluconate <=> D-Ribulose 5-phosphate. Reaction R01528 or R10221. No gene is listed for this step.
Step 4: D-Ribulose 5-phosphate <=> D-Xylulose 5-phosphate. Reaction R01529 (rpe), as in step 4 of module M00007.
Step 5: From the product of step 3: D-Ribulose 5-phosphate <=> D-Ribose 5-phosphate. Reaction R01056 (rpiB), as in step 5 of module M00007.
Step 6: D-Ribose 5-phosphate + D-Xylulose 5-phosphate <=> Sedoheptulose 7-phosphate + D-Glyceraldehyde 3-phosphate. Reaction R01641 (D4Z93_02015, D4Z93_02020), as in step 3 of module M00007.
Step 7: Sedoheptulose 7-phosphate + D-Glyceraldehyde 3-phosphate <=> D-Erythrose 4-phosphate + D-Fructose 6-phosphate. Reaction R08575 (fsa), as in step 2 of module M00007.
Step 8: D-Erythrose 4-phosphate + D-Xylulose 5-phosphate <=> D-Fructose 6-phosphate + D-Glyceraldehyde 3-phosphate. Reaction R01067 (D4Z93_02015, D4Z93_02020), as in step 1 of module M00007.
Step 9: D-Fructose 6-phosphate <=> alpha-D-Glucose 6-phosphate. alpha-D-Glucose 6-phosphate <=> D-Fructose 6-phosphate (R13199, EC 5.3.1.9). Catalysed by glucose-6-phosphate isomerase: D4Z93_02685.
Step 10: alpha-D-Glucose 6-phosphate <=> beta-D-Glucose 6-phosphate (R02739, EC 5.3.1.9). Catalysed by glucose-6-phosphate isomerase: D4Z93_02685.

## Further reactions
* Acetyl-CoA <=> Malonyl-CoA. ATP + Acetyl-CoA + HCO3- <=> ADP + Orthophosphate + Malonyl-CoA (R00742, EC 6.4.1.2). Catalysed by acetyl-CoA carboxylase, biotin carboxylase subunit: D4Z93_12740; acetyl-CoA carboxylase biotin carboxyl carrier protein: accB (D4Z93_12750).
* Fumarate <=> (S)-Malate. (S)-Malate <=> Fumarate + H2O (R01082, EC 4.2.1.2). Catalysed by fumarate hydratase subunit alpha: D4Z93_01535; fumarate hydratase subunit beta: D4Z93_01540.
* 4-Hydroxybutyryl-CoA <=> Crotonoyl-CoA. 4-Hydroxybutyryl-CoA <=> Crotonoyl-CoA + H2O (R10782, EC 4.2.1.120). Catalysed by 4-hydroxybutyryl-CoA dehydratase / vinylacetyl-CoA-Delta-isomerase: D4Z93_08285, D4Z93_11490.
* Acetoacetyl-CoA <=> Acetyl-CoA. 2 Acetyl-CoA <=> CoA + Acetoacetyl-CoA (R00238, EC 2.3.1.9). Catalysed by acetyl-CoA C-acetyltransferase: D4Z93_00915, D4Z93_06555, D4Z93_11515.
* 2-Hydroxymuconate <=> gamma-Oxalocrotonate (R03966, EC 5.3.2.6). Catalysed by 4-oxalocrotonate tautomerase: D4Z93_03595, D4Z93_09905.
* Acetaldehyde <=> Acetyl-CoA. Acetaldehyde + CoA + NAD+ <=> Acetyl-CoA + NADH + H+ (R00228, EC 1.2.1.10). Catalysed by acetaldehyde dehydrogenase (acetylating): D4Z93_07670.
* 2-Hydroxy-5-methyl-cis,cis-muconate <=> 2-Oxo-5-methyl-cis-muconate (R05389, EC 5.3.2.6). Catalysed by 4-oxalocrotonate tautomerase: D4Z93_03595, D4Z93_09905.
* Acetyl-CoA <=> Pyruvate. 2 Reduced ferredoxin + Acetyl-CoA + CO2 + 2 H+ <=> 2 Oxidized ferredoxin + Pyruvate + CoA (R01196, EC 1.2.7.1, 1.2.7.11). Catalysed by pyruvate ferredoxin oxidoreductase alpha subunit: D4Z93_04995, porA (D4Z93_08295), porA (D4Z93_11825); pyruvate ferredoxin oxidoreductase beta subunit: D4Z93_05000, D4Z93_08290, D4Z93_11830; pyruvate ferredoxin oxidoreductase delta subunit: D4Z93_04990, D4Z93_08300, D4Z93_11820; pyruvate ferredoxin oxidoreductase gamma subunit: D4Z93_04985, D4Z93_08305, D4Z93_11815; 2-oxoglutarate/2-oxoacid ferredoxin oxidoreductase subunit alpha: vorB (D4Z93_01630), vorB (D4Z93_07565), vorB (D4Z93_08935); 2-oxoglutarate/2-oxoacid ferredoxin oxidoreductase subunit beta: D4Z93_01635, D4Z93_07560, D4Z93_08930; pyruvate-ferredoxin/flavodoxin oxidoreductase: nifJ (D4Z93_09400), nifJ (D4Z93_09485).
* Acetyl-CoA <=> Pyruvate. Pyruvate + CoA + Oxidized flavodoxin <=> Acetyl-CoA + CO2 + Reduced flavodoxin (R10866, EC 1.2.8.1). Catalysed by pyruvate-ferredoxin/flavodoxin oxidoreductase: nifJ.
* Pyruvate <=> Phosphoenolpyruvate. ATP + Pyruvate + Orthophosphate <=> AMP + Phosphoenolpyruvate + Diphosphate (R00206, EC 2.7.9.1). Catalysed by pyruvate, orthophosphate dikinase: D4Z93_10735, D4Z93_12965.
* Pyruvate <=> Oxaloacetate. ATP + Pyruvate + HCO3- <=> ADP + Orthophosphate + Oxaloacetate (R00344, EC 6.4.1.1). Catalysed by pyruvate carboxylase: D4Z93_02505.
* Succinyl-CoA <=> 2-Oxoglutarate. 2 Reduced ferredoxin + Succinyl-CoA + CO2 + 2 H+ <=> 2 Oxidized ferredoxin + 2-Oxoglutarate + CoA (R01197, EC 1.2.7.11, 1.2.7.3). Catalysed by 2-oxoglutarate/2-oxoacid ferredoxin oxidoreductase subunit alpha: vorB; 2-oxoglutarate/2-oxoacid ferredoxin oxidoreductase subunit beta: D4Z93_01635, D4Z93_07560, D4Z93_08930; 2-oxoglutarate ferredoxin oxidoreductase subunit delta: D4Z93_01625, D4Z93_07570, D4Z93_08940; 2-oxoglutarate ferredoxin oxidoreductase subunit gamma: D4Z93_01640, D4Z93_07555, D4Z93_08925.
* Isocitrate <=> cis-Aconitate. Isocitrate <=> cis-Aconitate + H2O (R01900, EC 4.2.1.3). Catalysed by aconitate hydratase: D4Z93_11370.
* cis-Aconitate <=> Citrate. Citrate <=> cis-Aconitate + H2O (R01325, EC 4.2.1.3). Catalysed by aconitate hydratase: D4Z93_11370.
* (R)-3-Hydroxybutanoyl-CoA <=> Crotonoyl-CoA. (R)-3-Hydroxybutanoyl-CoA <=> Crotonoyl-CoA + H2O (R03027, EC 4.2.1.55). Catalysed by 3-hydroxybutyryl-CoA dehydratase: D4Z93_09705.
* Oxaloacetate + Acetyl-CoA <=> Citrate. Citrate + CoA <=> Acetyl-CoA + H2O + Oxaloacetate (R00351, EC 2.3.3.3). Catalysed by citrate (Re)-synthase: D4Z93_11375.
* 2-Oxoglutarate <=> L-Glutamate. L-Glutamate + NADP+ + H2O <=> 2-Oxoglutarate + Ammonia + NADPH + H+ (R00248, EC 1.4.1.13, 1.4.1.4). Catalysed by glutamate dehydrogenase (NADP+): D4Z93_07135; glutamate synthase (NADPH) small chain: gltA (D4Z93_02585).
* 5-Aminopentanoate <=> 5-Oxopentanoate. 5-Aminopentanoate + 2-Oxoglutarate <=> 5-Oxopentanoate + L-Glutamate (R02274, EC 2.6.1.48). Catalysed by 4-aminobutyrate aminotransferase / (S)-3-amino-2-methylpropionate transaminase / 5-aminovalerate transaminase: D4Z93_11455.
* Glycine <=> L-Serine. 5,10-Methylenetetrahydrofolate + Glycine + H2O <=> Tetrahydrofolate + L-Serine (R00945, EC 2.1.2.1). Catalysed by glycine hydroxymethyltransferase: D4Z93_11720.
* Hydroxypyruvate <=> D-Glycerate. D-Glycerate + NAD+ <=> Hydroxypyruvate + NADH + H+ (R01388, EC 1.1.1.81). Catalysed by glyoxylate/hydroxypyruvate/2-ketogluconate reductase: D4Z93_06070.
* D-Glycerate <=> 2-Phospho-D-glycerate. D-Glycerate + ATP <=> 2-Phospho-D-glycerate + ADP (R08572, EC 2.7.1.165). Catalysed by glycerate 2-kinase: D4Z93_02815.
* 2-Phospho-D-glycerate <=> Phosphoenolpyruvate. 2-Phospho-D-glycerate <=> Phosphoenolpyruvate + H2O (R00658, EC 4.2.1.11). Catalysed by enolase 1/2/3: D4Z93_12090.
* (3S)-3-Hydroxyadipyl-CoA <=> 3-Oxoadipyl-CoA. (3S)-3-Hydroxyadipyl-CoA + NAD+ <=> 3-Oxoadipyl-CoA + NADH + H+ (R06941, EC 1.1.1.157). Catalysed by 3-hydroxybutyryl-CoA dehydrogenase: D4Z93_02575, D4Z93_06575, D4Z93_09710.
* CO2 <=> Formate. CO2 + Hydrogen <=> Formate (R12754, EC 1.17.98.5, 1.17.98.-). Catalysed by iron hydrogenase HydA2: D4Z93_04815.
* Formate + Tetrahydrofolate <=> 10-Formyltetrahydrofolate. Tetrahydrofolate + Formate + ATP <=> ADP + Orthophosphate + 10-Formyltetrahydrofolate (R00943, EC 6.3.4.3). Catalysed by formate--tetrahydrofolate ligase: D4Z93_09775.
* 10-Formyltetrahydrofolate <=> 5,10-Methenyltetrahydrofolate. 5,10-Methenyltetrahydrofolate + H2O <=> 10-Formyltetrahydrofolate + H+ (R01655, EC 3.5.4.9). Catalysed by methylenetetrahydrofolate dehydrogenase (NADP+) / methenyltetrahydrofolate cyclohydrolase: D4Z93_09765.
* 5,10-Methenyltetrahydrofolate <=> 5,10-Methylenetetrahydrofolate. 5,10-Methylenetetrahydrofolate + NADP+ <=> 5,10-Methenyltetrahydrofolate + NADPH (R01220, EC 1.5.1.5). Catalysed by methylenetetrahydrofolate dehydrogenase (NADP+) / methenyltetrahydrofolate cyclohydrolase: D4Z93_09765.
* (2R)-3-Sulfolactate <=> 3-Sulfopyruvate. (2R)-3-Sulfolactate + NAD+ <=> 3-Sulfopyruvate + NADH + H+ (R07136, EC 1.1.1.337). Catalysed by L-2-hydroxycarboxylate dehydrogenase (NAD+): D4Z93_02490.
* L-Aspartate <=> 4-Phospho-L-aspartate. ATP + L-Aspartate <=> ADP + 4-Phospho-L-aspartate (R00480, EC 2.7.2.4). Catalysed by aspartate kinase: D4Z93_09615, D4Z93_10035.
* 4-Phospho-L-aspartate <=> L-Aspartate 4-semialdehyde. L-Aspartate 4-semialdehyde + Orthophosphate + NADP+ <=> 4-Phospho-L-aspartate + NADPH + H+ (R02291, EC 1.2.1.11). Catalysed by aspartate-semialdehyde dehydrogenase: D4Z93_04225.
* Dimethylamine <=> 2-(Methylthio)ethanesulfonate. Dimethylamine + Coenzyme M <=> 2-(Methylthio)ethanesulfonate + Methylamine (R09999, EC 2.1.1.247, 2.1.1.249). Catalysed by dimethylamine corrinoid protein: D4Z93_04105.
* D-Fructose 6-phosphate <=> D-Fructose 1,6-bisphosphate. ATP + D-Fructose 6-phosphate <=> ADP + D-Fructose 1,6-bisphosphate (R00756, EC 2.7.1.11). Catalysed by 6-phosphofructokinase 1: pfkA (D4Z93_02190).
* Oxaloacetate <=> Phosphoenolpyruvate. ATP + Oxaloacetate <=> ADP + Phosphoenolpyruvate + CO2 (R00341, EC 4.1.1.49). Catalysed by phosphoenolpyruvate carboxykinase (ATP): pckA (D4Z93_11420).
* Acetate <=> Acetyl-CoA. ATP + Acetate + CoA <=> ADP + Acetyl-CoA + Orthophosphate (R00229, EC 6.2.1.13). Catalysed by acetate---CoA ligase (ADP-forming): D4Z93_07550.
* Acetylene <=> Ethylene. Acetylene + Reduced ferredoxin + 2 H+ + ATP + H2O <=> Ethylene + Oxidized ferredoxin + ADP + Orthophosphate (R05496, EC 1.18.6.1). Catalysed by nitrogenase iron protein NifH: D4Z93_03685, D4Z93_03720.
* Glycolate <=> Glyoxylate. Glycolate + NADP+ <=> Glyoxylate + NADPH + H+ (R00465, EC 1.1.1.79). Catalysed by glyoxylate/hydroxypyruvate/2-ketogluconate reductase: D4Z93_06070.
* Glycolate <=> Glyoxylate. Glycolate + Oxygen <=> Glyoxylate + Hydrogen peroxide (R00475, EC 1.1.3.15). Catalysed by glycolate dehydrogenase FAD-linked subunit: D4Z93_01560, D4Z93_05205.
* Glycolate <=> Glyoxylate. Glycolate + Acceptor <=> Glyoxylate + Reduced acceptor (R00476, EC 1.1.99.14). Catalysed by glycolate dehydrogenase FAD-linked subunit: D4Z93_01560, D4Z93_05205.
* Pyruvate <=> Phosphoenolpyruvate. ATP + Pyruvate <=> ADP + Phosphoenolpyruvate (R00200, EC 2.7.1.40). Catalysed by pyruvate kinase: pyk (D4Z93_02195).
* Pyruvate <=> Acetyl-CoA. Pyruvate + CoA + NAD+ <=> Acetyl-CoA + CO2 + NADH + H+ (R00209, EC 1.2.1.104). Catalysed by dihydrolipoyl dehydrogenase: lpdA (D4Z93_03060).
* Pyruvate <=> Acetyl-CoA. Acetyl-CoA + Formate <=> CoA + Pyruvate (R00212, EC 2.3.1.54). Catalysed by formate C-acetyltransferase: pflB (D4Z93_10300).
* (S)-3-Hydroxybutanoyl-CoA <=> Acetoacetyl-CoA. (S)-3-Hydroxybutanoyl-CoA + NADP+ <=> Acetoacetyl-CoA + NADPH + H+ (R01976, EC 1.1.1.157). Catalysed by 3-hydroxybutyryl-CoA dehydrogenase: D4Z93_02575, D4Z93_06575, D4Z93_09710.
* L-Glutamate <=> L-Glutamine. 2 L-Glutamate + NADP+ <=> L-Glutamine + 2-Oxoglutarate + NADPH + H+ (R00114, EC 1.4.1.13). Catalysed by glutamate synthase (NADPH) small chain: gltA.
* 2-Oxoglutarate <=> Succinyl-CoA. 2-Oxoglutarate + CoA + NAD+ <=> Succinyl-CoA + CO2 + NADH + H+ (R08549, EC 1.2.1.105). Catalysed by dihydrolipoyl dehydrogenase: lpdA.
* 4-Aminobutanoate <=> Succinate semialdehyde. 4-Aminobutanoate + 2-Oxoglutarate <=> Succinate semialdehyde + L-Glutamate (R01648, EC 2.6.1.19). Catalysed by 4-aminobutyrate aminotransferase: D4Z93_03995; 4-aminobutyrate aminotransferase / (S)-3-amino-2-methylpropionate transaminase / 5-aminovalerate transaminase: D4Z93_11455.
* L-Glutamate <=> L-Glutamyl-tRNA(Glu). tRNA(Glu) + L-Glutamate + ATP <=> L-Glutamyl-tRNA(Glu) + Diphosphate + AMP (R05578, EC 6.1.1.17). Catalysed by glutamyl-tRNA synthetase: D4Z93_07465.
* 5-Aminolevulinate <=> Porphobilinogen. 2 5-Aminolevulinate <=> Porphobilinogen + 2 H2O (R00036, EC 4.2.1.24). Catalysed by porphobilinogen synthase: D4Z93_11080.
* Porphobilinogen <=> Hydroxymethylbilane. 4 Porphobilinogen + H2O <=> Hydroxymethylbilane + 4 Ammonia (R00084, EC 2.5.1.61). Catalysed by hydroxymethylbilane synthase: D4Z93_11090.
* Hydroxymethylbilane <=> Uroporphyrinogen III. Hydroxymethylbilane <=> Uroporphyrinogen III + H2O (R03165, EC 4.2.1.75). Catalysed by uroporphyrinogen III methyltransferase / synthase: cobA (D4Z93_11085).
* Uroporphyrinogen III <=> Precorrin 2. 2 S-Adenosyl-L-methionine + Uroporphyrinogen III <=> 2 S-Adenosyl-L-homocysteine + Precorrin 2 (R03194, EC 2.1.1.107). Catalysed by uroporphyrinogen III methyltransferase / synthase: cobA.
* Isocitrate <=> 2-Oxoglutarate. Isocitrate + NAD+ <=> 2-Oxoglutarate + CO2 + NADH + H+ (R00709, EC 1.1.1.41). Catalysed by isocitrate dehydrogenase (NAD+): D4Z93_11365.
* 3-Phospho-D-glycerate <=> 3-Phosphonooxypyruvate. 3-Phospho-D-glycerate + NAD+ <=> 3-Phosphonooxypyruvate + NADH + H+ (R01513, EC 1.1.1.95). Catalysed by D-3-phosphoglycerate dehydrogenase / 2-oxoglutarate reductase: D4Z93_00265.
* Glycerone phosphate <=> Methylglyoxal. Glycerone phosphate <=> Methylglyoxal + Orthophosphate (R01016, EC 4.2.3.3). Catalysed by methylglyoxal synthase: mgsA (D4Z93_04895).
* D-Ribose 5-phosphate <=> 5-Phospho-alpha-D-ribose 1-diphosphate. ATP + D-Ribose 5-phosphate <=> AMP + 5-Phospho-alpha-D-ribose 1-diphosphate (R01049, EC 2.7.6.1). Catalysed by ribose-phosphate pyrophosphokinase: D4Z93_12545.
* L-Serine <=> O-Acetyl-L-serine. L-Serine + Acetyl-CoA <=> O-Acetyl-L-serine + CoA (R00586, EC 2.3.1.30). Catalysed by serine O-acetyltransferase: cysE (D4Z93_12215).
* Hydrogen sulfide + O-Acetyl-L-serine <=> Acetate + L-Cysteine. O-Acetyl-L-serine + Hydrogen sulfide <=> L-Cysteine + Acetate (R00897, EC 2.5.1.47). Catalysed by cysteine synthase: cysK (D4Z93_12220).
* L-Serine <=> 5,10-Methylenetetrahydromethanopterin. L-Serine + 5,6,7,8-Tetrahydromethanopterin <=> 5,10-Methylenetetrahydromethanopterin + Glycine + H2O (R09099, EC 2.1.2.1). Catalysed by glycine hydroxymethyltransferase: D4Z93_11720.
* 2-Phospho-D-glycerate <=> 3-Phospho-D-glycerate (R01518, EC 5.4.2.12). Catalysed by 2,3-bisphosphoglycerate-independent phosphoglycerate mutase: D4Z93_12095.
* alpha-D-Glucose 6-phosphate <=> beta-D-Fructose 6-phosphate (R02740, EC 5.3.1.9). Catalysed by glucose-6-phosphate isomerase: D4Z93_02685.
* D-Gluconic acid <=> 2-Keto-D-gluconic acid. D-Gluconic acid + NADP+ <=> 2-Keto-D-gluconic acid + NADPH + H+ (R01739, EC 1.1.1.215). Catalysed by glyoxylate/hydroxypyruvate/2-ketogluconate reductase: D4Z93_06070.
* L-Aspartate 4-semialdehyde <=> (2S,4S)-4-Hydroxy-2,3,4,5-tetrahydrodipicolinate. L-Aspartate 4-semialdehyde + Pyruvate <=> (2S,4S)-4-Hydroxy-2,3,4,5-tetrahydrodipicolinate + H2O (R10147, EC 4.3.3.7). Catalysed by 4-hydroxy-tetrahydrodipicolinate synthase: D4Z93_04220.
* Ammonia <=> L-Glutamine. ATP + L-Glutamate + Ammonia <=> ADP + Orthophosphate + L-Glutamine (R00253, EC 6.3.1.2). Catalysed by glutamine synthetase: D4Z93_12650.
* 3'-Phosphoadenylyl sulfate <=> Adenylyl sulfate. 3'-Phosphoadenylyl sulfate + H2O <=> Adenylyl sulfate + Orthophosphate (R00508, EC 3.1.3.7). Catalysed by bifunctional oligoribonuclease and PAP phosphatase NrnA: D4Z93_05895.
* Nitrogen <=> Ammonia. 16 ATP + Nitrogen + 8 Reduced ferredoxin + 8 H+ + 16 H2O <=> 16 Orthophosphate + 16 ADP + 8 Oxidized ferredoxin + 2 Ammonia + Hydrogen (R05185, EC 1.18.6.1). Catalysed by nitrogenase iron protein NifH: D4Z93_03685, D4Z93_03720.
* Thiosulfate <=> Sulfite. Thiosulfate + Cyanide ion <=> Sulfite + Thiocyanate (R01931, EC 2.8.1.1). Catalysed by thiosulfate/3-mercaptopyruvate sulfurtransferase: D4Z93_05350.
* D-Glucose 1-phosphate <=> UDP-glucose. UTP + D-Glucose 1-phosphate <=> Diphosphate + UDP-glucose (R00289, EC 2.7.7.9). Catalysed by UTP--glucose-1-phosphate uridylyltransferase: galU (D4Z93_04390), galU (D4Z93_06950).
* O-Phospho-L-serine <=> L-Serine. O-Phospho-L-serine + H2O <=> L-Serine + Orthophosphate (R00582, EC 3.1.3.3). Catalysed by phosphoserine phosphatase: D4Z93_10270.
* D-Fructose 1-phosphate <=> Glycerone phosphate. D-Fructose 1-phosphate <=> Glycerone phosphate + D-Glyceraldehyde (R02568, EC 4.1.2.13). Catalysed by fructose-bisphosphate aldolase, class II: fba.
* beta-D-Glucose <=> beta-D-Glucose 6-phosphate. ATP + beta-D-Glucose <=> ADP + beta-D-Glucose 6-phosphate (R01600, EC 2.7.1.2). Catalysed by glucokinase: D4Z93_01140.
* alpha-D-Glucose <=> alpha-D-Glucose 6-phosphate. ATP + alpha-D-Glucose <=> ADP + alpha-D-Glucose 6-phosphate (R01786, EC 2.7.1.2). Catalysed by glucokinase: D4Z93_01140.
* D-Glucose 1-phosphate <=> alpha-D-Glucose 6-phosphate (R00959, EC 5.4.2.2). Catalysed by phosphoglucomutase: D4Z93_04380.
* Butanal <=> Butanoyl-CoA. Butanal + CoA + NAD+ <=> Butanoyl-CoA + NADH + H+ (R01172, EC 1.2.1.10). Catalysed by acetaldehyde dehydrogenase (acetylating): D4Z93_07670.
* Butanoyl-CoA <=> Crotonoyl-CoA. Butanoyl-CoA + FAD <=> FADH2 + Crotonoyl-CoA (R01175, EC 1.3.8.1). Catalysed by butyryl-CoA dehydrogenase: D4Z93_02560, D4Z93_08155, D4Z93_09700, D4Z93_11510.
* L-Homoserine <=> O-Phospho-L-homoserine. ATP + L-Homoserine <=> ADP + O-Phospho-L-homoserine (R01771, EC 2.7.1.39). Catalysed by homoserine kinase: D4Z93_04830.
* O-Phospho-L-homoserine <=> L-Threonine. O-Phospho-L-homoserine + H2O <=> L-Threonine + Orthophosphate (R01466, EC 4.2.3.1). Catalysed by threonine synthase: D4Z93_11205.
* L-Threonine <=> Glycine. L-Threonine <=> Glycine + Acetaldehyde (R00751, EC 4.1.2.48). Catalysed by threonine aldolase: D4Z93_08180.
* L-Homoserine <=> L-Aspartate 4-semialdehyde. L-Homoserine + NAD+ <=> L-Aspartate 4-semialdehyde + NADH + H+ (R01773, EC 1.1.1.3). Catalysed by homoserine dehydrogenase: D4Z93_04825.
* L-Homoserine <=> L-Aspartate 4-semialdehyde. L-Homoserine + NADP+ <=> L-Aspartate 4-semialdehyde + NADPH + H+ (R01775, EC 1.1.1.3). Catalysed by homoserine dehydrogenase: D4Z93_04825.
* (S)-Lactate <=> Pyruvate. (S)-Lactate + NAD+ <=> Pyruvate + NADH + H+ (R00703, EC 1.1.1.27). Catalysed by L-lactate dehydrogenase: D4Z93_01685.
* (S)-Lactate <=> (S)-Malate. (S)-Malate <=> (S)-Lactate + CO2 (R11074, EC 4.1.1.101). Catalysed by malolactic enzyme: D4Z93_07640.
* N-Succinyl-LL-2,6-diaminoheptanedioate <=> LL-2,6-Diaminoheptanedioate. N-Succinyl-LL-2,6-diaminoheptanedioate + H2O <=> Succinate + LL-2,6-Diaminoheptanedioate (R02734, EC 3.5.1.18). Catalysed by succinyl-diaminopimelate desuccinylase: D4Z93_03750, pepV (D4Z93_10075).
* LL-2,6-Diaminoheptanedioate <=> meso-2,6-Diaminoheptanedioate (R02735, EC 5.1.1.7). Catalysed by diaminopimelate epimerase: D4Z93_08775.
* meso-2,6-Diaminoheptanedioate <=> L-Lysine. meso-2,6-Diaminoheptanedioate <=> L-Lysine + CO2 (R00451, EC 4.1.1.20). Catalysed by diaminopimelate decarboxylase: lysA (D4Z93_10030), D4Z93_12200.
* Butanal <=> 1-Butanol. Butanal + NADH + H+ <=> 1-Butanol + NAD+ (R03544, EC 1.1.1.-). Catalysed by butanol dehydrogenase: D4Z93_11735.
* Butanal <=> 1-Butanol. Butanal + NADPH + H+ <=> 1-Butanol + NADP+ (R03545, EC 1.1.1.-). Catalysed by butanol dehydrogenase: D4Z93_11735.
* D-Allose 6-phosphate <=> D-Allulose 6-phosphate (R09030, EC 5.3.1.6). Catalysed by ribose 5-phosphate isomerase B: rpiB.
* 2,3,4,5-Tetrahydrodipicolinate <=> (2S,4S)-4-Hydroxy-2,3,4,5-tetrahydrodipicolinate. 2,3,4,5-Tetrahydrodipicolinate + NAD+ + H2O <=> (2S,4S)-4-Hydroxy-2,3,4,5-tetrahydrodipicolinate + NADH + H+ (R04198, EC 1.17.1.8). Catalysed by 4-hydroxy-tetrahydrodipicolinate reductase: D4Z93_04215, D4Z93_06710, dapB (D4Z93_11860).
* 2,3,4,5-Tetrahydrodipicolinate <=> (2S,4S)-4-Hydroxy-2,3,4,5-tetrahydrodipicolinate. 2,3,4,5-Tetrahydrodipicolinate + NADP+ + H2O <=> (2S,4S)-4-Hydroxy-2,3,4,5-tetrahydrodipicolinate + NADPH + H+ (R04199, EC 1.17.1.8). Catalysed by 4-hydroxy-tetrahydrodipicolinate reductase: D4Z93_04215, D4Z93_06710, dapB.
* 2,3,4,5-Tetrahydrodipicolinate <=> N-Succinyl-2-L-amino-6-oxoheptanedioate. Succinyl-CoA + 2,3,4,5-Tetrahydrodipicolinate + H2O <=> CoA + N-Succinyl-2-L-amino-6-oxoheptanedioate (R04365, EC 2.3.1.117). Catalysed by 2,3,4,5-tetrahydropyridine-2,6-dicarboxylate N-succinyltransferase: dapD (D4Z93_04190).
* N-Succinyl-LL-2,6-diaminoheptanedioate <=> N-Succinyl-2-L-amino-6-oxoheptanedioate. N-Succinyl-LL-2,6-diaminoheptanedioate + 2-Oxoglutarate <=> N-Succinyl-2-L-amino-6-oxoheptanedioate + L-Glutamate (R04475, EC 2.6.1.17). Catalysed by acetylornithine/N-succinyldiaminopimelate aminotransferase: D4Z93_08435.
* Phenylpropanoate <=> trans-Cinnamate. Phenylpropanoate + NAD+ <=> trans-Cinnamate + NADH + H+ (R02252, EC 1.3.1.31). Catalysed by 2-enoate reductase: D4Z93_05305.
* Lactoyl-CoA <=> (S)-Lactate. Lactoyl-CoA + Acetate <=> (S)-Lactate + Acetyl-CoA (R05508, EC 2.8.3.1). Catalysed by propionate CoA-transferase: D4Z93_09680.
* Phenylacetonitrile <=> Phenylacetic acid. Phenylacetonitrile + 2 H2O <=> Phenylacetic acid + Ammonia (R07855, EC 3.5.5.1). Catalysed by nitrilase: D4Z93_09620.
* 3-Hydroxy-5-oxohexanoate <=> 3-Hydroxy-5-oxohexanoyl-CoA. 3-Hydroxy-5-oxohexanoate + Acetyl-CoA <=> 3-Hydroxy-5-oxohexanoyl-CoA + Acetate (R07832, EC 2.8.3.8). Catalysed by acetate CoA/acetoacetate CoA-transferase alpha subunit: D4Z93_06545; acetate CoA/acetoacetate CoA-transferase beta subunit: D4Z93_06550.
* Benzonitrile <=> Benzoate. Benzonitrile + 2 H2O <=> Benzoate + Ammonia (R05591, EC 3.5.5.1). Catalysed by nitrilase: D4Z93_09620.
* 2,4-Diamino-6-nitrotoluene <=> 2,4-Diamino-6-hydroxylaminotoluene (R08034, EC 1.2.7.1). Catalysed by pyruvate ferredoxin oxidoreductase alpha subunit: D4Z93_04995, porA; pyruvate ferredoxin oxidoreductase beta subunit: D4Z93_05000, D4Z93_08290, D4Z93_11830; pyruvate ferredoxin oxidoreductase delta subunit: D4Z93_04990, D4Z93_08300, D4Z93_11820; pyruvate ferredoxin oxidoreductase gamma subunit: D4Z93_04985, D4Z93_08305, D4Z93_11815.

## Other genes on the map
* D4Z93_04760: cupin domain-containing protein [K26933; EC 4.2.99.25]

## Modules complete in this genome
* Pentose phosphate pathway, non-oxidative phase, fructose-6P => ribose-5P (M00007)
* Phosphate acetyltransferase-acetate kinase pathway, acetyl-CoA => acetate (M00579)

## Related pathways
* Glycolysis / Gluconeogenesis; Citrate cycle (TCA cycle); Pentose phosphate pathway; Fructose and mannose metabolism; Purine metabolism; Glycine, serine and threonine metabolism; Lysine biosynthesis; Lysine degradation; Tyrosine metabolism; Phenylalanine metabolism; Benzoate degradation; Inositol phosphate metabolism; Pyruvate metabolism; Aminobenzoate degradation; Glyoxylate and dicarboxylate metabolism; Styrene degradation; Methane metabolism; Carbon fixation by Calvin cycle; Other carbon fixation pathways; Nicotinate and nicotinamide metabolism; Nitrogen metabolism; Sulfur metabolism
